2_Group2_ENRICHMENT (AuReMe/MeneVal): formaldehyde oxidation II (glutathione-dependent)
Organism: an organism or community that the file does not name
3 reactions and 3 genes.
The model file names no subsystems; reactions are grouped by the subsystem or pathway that their identifiers have in BiGG, VMH, KEGG or MetaCyc, so a group may be only a fragment of its pathway.

1. S-(hydroxymethyl)glutathione synthase
   formaldehyde + glutathione -> S-(hydroxymethyl)glutathione  (cytosol)

2. S-(hydroxymethyl)glutathione dehydrogenase
   S-(hydroxymethyl)glutathione + NAD(P)+ -> S-formylglutathione + NAD(P)H + H+  (cytosol)
   Genes: c0465

3. S-Formylglutathione hydrolase
   H2O + S-formylglutathione -> H+ + formate + glutathione  (cytosol)
   Genes: (c0464) or (c2689)